A KEGG organism pathway
Organism: Thermococcus sp. 5-4 (Prokaryotes > Archaea > Methanobacteriota > Thermococcus)
Genes are placed on KEGG's reference pathway by orthology. The organism may not use every step.

Interactions and regulation (reference wiring, genes placed by orthology):
* CDI07_03830 [MMAB] activates Cob(II)alamin by binding.
* Cobamide coenzyme binds CDI07_06055 [MMAA].

Genes:
* CDI07_03830: ATP:cob(I)alamin adenosyltransferase [K00798; EC 2.5.1.17]
* CDI07_06055: methylmalonyl Co-A mutase-associated GTPase MeaB [K07588; EC 3.6.5.-]

This pathway is Cobalamin transport and metabolism - Thermococcus sp. 5-4.
KEGG pathway thh04980
Class: Organismal Systems > Digestive system
